# Microbial metabolism in diverse environments - Sphingobium amiense (part 1 of 2)
KEGG pathway sami01120
Organism: Sphingobium amiense (Prokaryotes > Bacteria > Alphaproteobacteria > Sphingobium)
The steps and any description are KEGG's general ones. This genome's genes are matched to them by orthology.
Class: Pathway map

Pentose phosphate pathway, non-oxidative phase, fructose-6P => ribose-5P (module M00007, complete in this genome):
(1) D-Fructose 6-phosphate + D-Glyceraldehyde 3-phosphate <=> D-Erythrose 4-phosphate + D-Xylulose 5-phosphate (R01067, EC 2.2.1.1). Catalysed by transketolase: SAMIE_1008550.
(2) D-Erythrose 4-phosphate + D-Fructose 6-phosphate <=> Sedoheptulose 7-phosphate + D-Glyceraldehyde 3-phosphate. Sedoheptulose 7-phosphate + D-Glyceraldehyde 3-phosphate <=> D-Erythrose 4-phosphate + D-Fructose 6-phosphate (R08575, EC 2.2.1.2). Catalysed by transaldolase: SAMIE_1018240.
(3) Sedoheptulose 7-phosphate + D-Glyceraldehyde 3-phosphate <=> D-Ribose 5-phosphate + D-Xylulose 5-phosphate (R01641, EC 2.2.1.1). Catalysed by transketolase: SAMIE_1008550.
(4) D-Xylulose 5-phosphate <=> D-Ribulose 5-phosphate. D-Ribulose 5-phosphate <=> D-Xylulose 5-phosphate (R01529, EC 5.1.3.1). Catalysed by ribulose-phosphate 3-epimerase: SAMIE_1027970.
(5) D-Ribulose 5-phosphate <=> D-Ribose 5-phosphate. D-Ribose 5-phosphate <=> D-Ribulose 5-phosphate (R01056, EC 5.3.1.6). Catalysed by ribose 5-phosphate isomerase B: SAMIE_1012410.

Entner-Doudoroff pathway, glucose-6P => glyceraldehyde-3P + pyruvate (module M00008, complete in this genome):
(1) beta-D-Glucose 6-phosphate <=> D-Glucono-1,5-lactone 6-phosphate. beta-D-Glucose 6-phosphate + NADP+ <=> D-Glucono-1,5-lactone 6-phosphate + NADPH + H+ (R02736, EC 1.1.1.363, 1.1.1.49). Catalysed by glucose-6-phosphate 1-dehydrogenase: SAMIE_1006250.
(2) D-Glucono-1,5-lactone 6-phosphate <=> 6-Phospho-D-gluconate. D-Glucono-1,5-lactone 6-phosphate + H2O <=> 6-Phospho-D-gluconate (R02035, EC 3.1.1.31). Catalysed by 6-phosphogluconolactonase: SAMIE_1006290.
(3) 6-Phospho-D-gluconate <=> 2-Dehydro-3-deoxy-6-phospho-D-gluconate. 6-Phospho-D-gluconate <=> 2-Dehydro-3-deoxy-6-phospho-D-gluconate + H2O (R02036, EC 4.2.1.12). Catalysed by phosphogluconate dehydratase: SAMIE_1006240.
(4) 2-Dehydro-3-deoxy-6-phospho-D-gluconate <=> D-Glyceraldehyde 3-phosphate + Pyruvate (R05605, EC 4.1.2.14). Catalysed by 2-dehydro-3-deoxyphosphogluconate aldolase / (4S)-4-hydroxy-2-oxoglutarate aldolase: SAMIE_1006220.

Phosphate acetyltransferase-acetate kinase pathway, acetyl-CoA => acetate (module M00579, complete in this genome):
(1) Acetyl-CoA <=> Acetyl phosphate. Acetyl-CoA + Orthophosphate <=> CoA + Acetyl phosphate (R00230, EC 2.3.1.8). Catalysed by phosphate acetyltransferase: SAMIE_1001380, SAMIE_1011750, SAMIE_3001050.
(2) Acetyl phosphate <=> Acetate. ATP + Acetate <=> ADP + Acetyl phosphate (R00315, EC 2.7.2.1). Catalysed by acetate kinase: SAMIE_1001370, SAMIE_1011740, SAMIE_3001040.

CAM (Crassulacean acid metabolism), dark (module M00168, complete in this genome):
(1) Phosphoenolpyruvate + CO2 <=> Oxaloacetate. Orthophosphate + Oxaloacetate <=> H2O + Phosphoenolpyruvate + CO2 (R00345, EC 4.1.1.31). Catalysed by phosphoenolpyruvate carboxylase: SAMIE_1026210.
(2) Oxaloacetate <=> (S)-Malate. (S)-Malate + NAD+ <=> Oxaloacetate + NADH + H+ (R00342, EC 1.1.1.37). Catalysed by malate dehydrogenase: SAMIE_1003580.

CAM (Crassulacean acid metabolism), light (module M00169, complete in this genome):
(1) (S)-Malate <=> Pyruvate + CO2. (S)-Malate + NADP+ <=> Pyruvate + CO2 + NADPH + H+ (R00216, EC 1.1.1.40). Catalysed by malate dehydrogenase (oxaloacetate-decarboxylating)(NADP+): SAMIE_1013760, SAMIE_1028630.
(2) Pyruvate <=> Phosphoenolpyruvate. ATP + Pyruvate + Orthophosphate <=> AMP + Phosphoenolpyruvate + Diphosphate (R00206, EC 2.7.9.1). Catalysed by pyruvate, orthophosphate dikinase: SAMIE_1006670.

Reductive pentose phosphate cycle (Calvin cycle) (module M00165, partly present):
(1) CO2 + D-Ribulose 1,5-bisphosphate <=> 3-Phospho-D-glycerate. Reaction R00024. No gene is listed for this step.
(2) 3-Phospho-D-glycerate <=> 3-Phospho-D-glyceroyl phosphate. ATP + 3-Phospho-D-glycerate <=> ADP + 3-Phospho-D-glyceroyl phosphate (R01512, EC 2.7.2.3). Catalysed by phosphoglycerate kinase: SAMIE_1008570.
(3) 3-Phospho-D-glyceroyl phosphate <=> D-Glyceraldehyde 3-phosphate. D-Glyceraldehyde 3-phosphate + Orthophosphate + NAD+ <=> 3-Phospho-D-glyceroyl phosphate + NADH + H+ (R01061, EC 1.2.1.12). Catalysed by glyceraldehyde 3-phosphate dehydrogenase (phosphorylating): SAMIE_1008560.
(4) D-Glyceraldehyde 3-phosphate <=> Glycerone phosphate (R01015, EC 5.3.1.1). Catalysed by triosephosphate isomerase (TIM): SAMIE_1005440.
(5) D-Glyceraldehyde 3-phosphate + Glycerone phosphate <=> D-Fructose 1,6-bisphosphate. D-Fructose 1,6-bisphosphate <=> Glycerone phosphate + D-Glyceraldehyde 3-phosphate (R01068, EC 4.1.2.13). Catalysed by fructose-bisphosphate aldolase, class I: SAMIE_1008580.
(6) D-Fructose 1,6-bisphosphate <=> D-Fructose 6-phosphate. D-Fructose 1,6-bisphosphate + H2O <=> D-Fructose 6-phosphate + Orthophosphate (R00762, EC 3.1.3.11). Catalysed by fructose-1,6-bisphosphatase I: SAMIE_1009400; fructose-1,6-bisphosphatase II / sedoheptulose-1,7-bisphosphatase: SAMIE_1025690.
(7) D-Fructose 6-phosphate + D-Glyceraldehyde 3-phosphate <=> D-Erythrose 4-phosphate + D-Xylulose 5-phosphate. Reaction R01067 (SAMIE_1008550), as in step 1 of module M00007.
(8) D-Erythrose 4-phosphate + Glycerone phosphate <=> Sedoheptulose 1,7-bisphosphate. Sedoheptulose 1,7-bisphosphate <=> Glycerone phosphate + D-Erythrose 4-phosphate (R01829, EC 4.1.2.13). Catalysed by fructose-bisphosphate aldolase, class I: SAMIE_1008580.
(9) From the product of step 7: D-Erythrose 4-phosphate + D-Fructose 6-phosphate <=> Sedoheptulose 7-phosphate + D-Glyceraldehyde 3-phosphate. Reaction R08575 (SAMIE_1018240), as in step 2 of module M00007.
(10) From the product of step 8: Sedoheptulose 1,7-bisphosphate <=> Sedoheptulose 7-phosphate. Sedoheptulose 1,7-bisphosphate + H2O <=> Sedoheptulose 7-phosphate + Orthophosphate (R01845, EC 3.1.3.11, 3.1.3.37). Catalysed by fructose-1,6-bisphosphatase II / sedoheptulose-1,7-bisphosphatase: SAMIE_1025690.
(11) Sedoheptulose 7-phosphate + D-Glyceraldehyde 3-phosphate <=> D-Ribose 5-phosphate + D-Xylulose 5-phosphate. Reaction R01641 (SAMIE_1008550), as in step 3 of module M00007.
(12) D-Ribose 5-phosphate <=> D-Ribulose 5-phosphate. Reaction R01056 (SAMIE_1012410), as in step 5 of module M00007.
(13) From the product of step 11: D-Xylulose 5-phosphate <=> D-Ribulose 5-phosphate. Reaction R01529 (SAMIE_1027970), as in step 4 of module M00007.
(14) D-Ribulose 5-phosphate <=> D-Ribulose 1,5-bisphosphate. Reaction R01523. No gene is listed for this step.

Pentose phosphate pathway (Pentose phosphate cycle) (module M00004, partly present):
(1) beta-D-Glucose 6-phosphate <=> D-Glucono-1,5-lactone 6-phosphate. Reaction R02736 (SAMIE_1006250), as in step 1 of module M00008. Alternatively: beta-D-Glucose 6-phosphate + NAD+ <=> D-Glucono-1,5-lactone 6-phosphate + NADH + H+ (R10907, EC 1.1.1.363). Catalysed by glucose-6-phosphate 1-dehydrogenase: SAMIE_1006250.
(2) D-Glucono-1,5-lactone 6-phosphate <=> 6-Phospho-D-gluconate. Reaction R02035 (SAMIE_1006290), as in step 2 of module M00008.
(3) 6-Phospho-D-gluconate <=> D-Ribulose 5-phosphate. Reaction R01528 or R10221. No gene is listed for this step.
(4) D-Ribulose 5-phosphate <=> D-Xylulose 5-phosphate. Reaction R01529 (SAMIE_1027970), as in step 4 of module M00007.
(5) From the product of step 3: D-Ribulose 5-phosphate <=> D-Ribose 5-phosphate. Reaction R01056 (SAMIE_1012410), as in step 5 of module M00007.
(6) D-Ribose 5-phosphate + D-Xylulose 5-phosphate <=> Sedoheptulose 7-phosphate + D-Glyceraldehyde 3-phosphate. Reaction R01641 (SAMIE_1008550), as in step 3 of module M00007.
(7) Sedoheptulose 7-phosphate + D-Glyceraldehyde 3-phosphate <=> D-Erythrose 4-phosphate + D-Fructose 6-phosphate. Reaction R08575 (SAMIE_1018240), as in step 2 of module M00007.
(8) D-Erythrose 4-phosphate + D-Xylulose 5-phosphate <=> D-Fructose 6-phosphate + D-Glyceraldehyde 3-phosphate. Reaction R01067 (SAMIE_1008550), as in step 1 of module M00007.
(9) D-Fructose 6-phosphate <=> alpha-D-Glucose 6-phosphate. alpha-D-Glucose 6-phosphate <=> D-Fructose 6-phosphate (R13199, EC 5.3.1.9). Catalysed by glucose-6-phosphate isomerase: SAMIE_1007850.
(10) alpha-D-Glucose 6-phosphate <=> beta-D-Glucose 6-phosphate (R02739, EC 5.3.1.9). Catalysed by glucose-6-phosphate isomerase: SAMIE_1007850.

Reductive citrate cycle (Arnon-Buchanan cycle) (module M00173, partly present):
(1) Acetyl-CoA <=> Pyruvate. Reaction R01196 or R10866. No gene is listed for this step.
(2) Pyruvate <=> Phosphoenolpyruvate. ATP + Pyruvate + H2O <=> AMP + Phosphoenolpyruvate + Orthophosphate (R00199, EC 2.7.9.2). Catalysed by pyruvate, water dikinase: SAMIE_1011020. Alternatively: Reaction R00206 (SAMIE_1006670), as in step 2 of module M00169.
(3) Phosphoenolpyruvate <=> Oxaloacetate. Reaction R00345 (SAMIE_1026210), as in step 1 of module M00168.
(4) Oxaloacetate <=> (S)-Malate. Reaction R00342 (SAMIE_1003580), as in step 2 of module M00168.
(5) (S)-Malate <=> Fumarate. (S)-Malate <=> Fumarate + H2O (R01082, EC 4.2.1.2). Catalysed by fumarate hydratase, class I: SAMIE_1027540; fumarate hydratase, class II: SAMIE_1024760.
(6) Fumarate <=> Succinate. Quinone + Succinate <=> Hydroquinone + Fumarate (R02164, EC 1.3.5.1). Catalysed by succinate dehydrogenase flavoprotein subunit: SAMIE_1020820; succinate dehydrogenase iron-sulfur subunit: SAMIE_1003540; succinate dehydrogenase cytochrome b subunit: SAMIE_1020840; succinate dehydrogenase membrane anchor subunit: SAMIE_1020830.
(7) Succinate <=> Succinyl-CoA. ATP + Succinate + CoA <=> ADP + Orthophosphate + Succinyl-CoA (R00405, EC 6.2.1.5). Catalysed by succinyl-CoA synthetase alpha subunit: SAMIE_1003590; succinyl-CoA synthetase beta subunit: SAMIE_1016450.
(8) Succinyl-CoA <=> 2-Oxoglutarate. Reaction R01197. No gene is listed for this step.
(9) 2-Oxoglutarate <=> Isocitrate. Isocitrate + NADP+ <=> 2-Oxoglutarate + CO2 + NADPH + H+ (R00267, EC 1.1.1.42). Catalysed by isocitrate dehydrogenase: SAMIE_1009480.
(10) Isocitrate <=> cis-Aconitate. Isocitrate <=> cis-Aconitate + H2O (R01900, EC 4.2.1.3). Catalysed by aconitate hydratase A / 2-methylisocitrate dehydratase: SAMIE_1003690.
(11) cis-Aconitate <=> Citrate. Citrate <=> cis-Aconitate + H2O (R01325, EC 4.2.1.3). Catalysed by aconitate hydratase A / 2-methylisocitrate dehydratase: SAMIE_1003690.
(12) Citrate <=> (3S)-Citryl-CoA. Reaction R01322. No gene is listed for this step.
(13) (3S)-Citryl-CoA <=> Oxaloacetate + Acetyl-CoA. Reaction R00354. No gene is listed for this step.

Ethylmalonyl pathway (module M00373, partly present):
(1) Acetyl-CoA <=> Acetoacetyl-CoA. 2 Acetyl-CoA <=> CoA + Acetoacetyl-CoA (R00238, EC 2.3.1.16, 2.3.1.9). Catalysed by acetyl-CoA C-acetyltransferase: SAMIE_1001410, SAMIE_1005140, SAMIE_1006330, SAMIE_1011330, SAMIE_1012700, SAMIE_1015900, SAMIE_1026860, SAMIE_1029670, SAMIE_1029860.
(2) Acetoacetyl-CoA <=> (R)-3-Hydroxybutanoyl-CoA. (R)-3-Hydroxybutanoyl-CoA + NADP+ <=> Acetoacetyl-CoA + NADPH + H+ (R01977, EC 1.1.1.36). Catalysed by acetoacetyl-CoA reductase: SAMIE_1001420, SAMIE_1001440, SAMIE_1020460.
(3) (R)-3-Hydroxybutanoyl-CoA <=> Crotonoyl-CoA. Reaction R03027. No gene is listed for this step.
(4) Crotonoyl-CoA <=> (2S)-Ethylmalonyl-CoA. Reaction R09291. No gene is listed for this step.
(5) (2S)-Ethylmalonyl-CoA <=> (2R)-Ethylmalonyl-CoA (R09979, EC 5.1.99.1). Catalysed by methylmalonyl-CoA/ethylmalonyl-CoA epimerase: SAMIE_1012640.
(6) (2R)-Ethylmalonyl-CoA <=> (2S)-Methylsuccinyl-CoA. Reaction R09292. No gene is listed for this step.
(7) (2S)-Methylsuccinyl-CoA <=> 2-Methylfumaryl-CoA. Reaction R09293. No gene is listed for this step.
(8) 2-Methylfumaryl-CoA <=> L-erythro-3-Methylmalyl-CoA. Reaction R05076. No gene is listed for this step.
(9) L-erythro-3-Methylmalyl-CoA <=> Propanoyl-CoA + Glyoxylate. Reaction R00934. No gene is listed for this step.
(10) Glyoxylate <=> L-Malyl-CoA. Reaction R00473. No gene is listed for this step.
(11) L-Malyl-CoA <=> (S)-Malate. L-Malyl-CoA + H2O <=> (S)-Malate + CoA (R10612, EC 3.1.2.30). Catalysed by (3S)-malyl-CoA thioesterase: SAMIE_1022050.
(12) From the product of step 9: Propanoyl-CoA <=> (S)-Methylmalonyl-CoA. ATP + Propanoyl-CoA + HCO3- <=> ADP + Orthophosphate + (S)-Methylmalonyl-CoA (R01859, EC 6.4.1.3). Catalysed by propionyl-CoA carboxylase alpha subunit: SAMIE_1012670; propionyl-CoA carboxylase beta subunit: SAMIE_1012630.
(13) (S)-Methylmalonyl-CoA <=> (R)-Methylmalonyl-CoA. (R)-Methylmalonyl-CoA <=> (S)-Methylmalonyl-CoA (R02765, EC 5.1.99.1). Catalysed by methylmalonyl-CoA/ethylmalonyl-CoA epimerase: SAMIE_1012640.
(14) (R)-Methylmalonyl-CoA <=> Succinyl-CoA (R00833, EC 5.4.99.2). Catalysed by methylmalonyl-CoA mutase: SAMIE_1012650.

Assimilatory sulfate reduction, sulfate => H2S (module M00176, partly present):
(1) Sulfate <=> Adenylyl sulfate. ATP + Sulfate <=> Diphosphate + Adenylyl sulfate (R00529, EC 2.7.7.4). Catalysed by bifunctional enzyme CysN/CysC: SAMIE_1024480; sulfate adenylyltransferase subunit 2: SAMIE_1024470.
(2) Adenylyl sulfate <=> 3'-Phosphoadenylyl sulfate. ATP + Adenylyl sulfate <=> ADP + 3'-Phosphoadenylyl sulfate (R00509, EC 2.7.1.25). Catalysed by bifunctional enzyme CysN/CysC: SAMIE_1024480.
(3) 3'-Phosphoadenylyl sulfate <=> Sulfite. Thioredoxin + 3'-Phosphoadenylyl sulfate <=> Thioredoxin disulfide + Sulfite + Adenosine 3',5'-bisphosphate (R02021, EC 1.8.4.8). Catalysed by phosphoadenosine phosphosulfate reductase: SAMIE_1010390.
(4) Sulfite <=> Hydrogen sulfide. Hydrogen sulfide + 3 NADP+ + 3 H2O <=> Sulfite + 3 NADPH + 3 H+ (R00858, EC 1.8.1.2). Catalysed by sulfite reductase (NADPH) hemoprotein beta-component: SAMIE_1010410.

Further reactions:
Acetyl-CoA <=> Malonyl-CoA. ATP + Acetyl-CoA + HCO3- <=> ADP + Orthophosphate + Malonyl-CoA (R00742, EC 6.4.1.2). Catalysed by acetyl-CoA carboxylase, biotin carboxylase subunit: SAMIE_1000270; acetyl-CoA carboxylase carboxyl transferase subunit alpha: SAMIE_1009670; acetyl-CoA carboxylase carboxyl transferase subunit beta: SAMIE_1008200; acetyl-CoA carboxylase biotin carboxyl carrier protein: SAMIE_1000280.
3-Hydroxypropionyl-CoA <=> Propenoyl-CoA. 3-Hydroxypropionyl-CoA <=> Propenoyl-CoA + H2O (R03045, EC 4.2.1.17). Catalysed by enoyl-CoA hydratase: SAMIE_1029570; 3-hydroxyacyl-CoA dehydrogenase / enoyl-CoA hydratase / 3-hydroxybutyryl-CoA epimerase: SAMIE_1006320.
Crotonoyl-CoA <=> (S)-3-Hydroxybutanoyl-CoA. (S)-3-Hydroxybutanoyl-CoA <=> Crotonoyl-CoA + H2O (R03026, EC 4.2.1.17). Catalysed by enoyl-CoA hydratase: SAMIE_1029570; 3-hydroxyacyl-CoA dehydrogenase / enoyl-CoA hydratase / 3-hydroxybutyryl-CoA epimerase: SAMIE_1006320.
(S)-3-Hydroxybutanoyl-CoA <=> Acetoacetyl-CoA. (S)-3-Hydroxybutanoyl-CoA + NAD+ <=> Acetoacetyl-CoA + NADH + H+ (R01975, EC 1.1.1.35). Catalysed by 3-hydroxyacyl-CoA dehydrogenase / enoyl-CoA hydratase / 3-hydroxybutyryl-CoA epimerase: SAMIE_1006320; 3-hydroxyacyl-CoA dehydrogenase: SAMIE_1015920.
Oxaloacetate + Acetyl-CoA <=> Citrate. Citrate + CoA <=> Acetyl-CoA + H2O + Oxaloacetate (R00351, EC 2.3.3.1). Catalysed by citrate synthase: SAMIE_1013360, SAMIE_1033830.
Isocitrate <=> Oxalosuccinate. Isocitrate + NADP+ <=> Oxalosuccinate + NADPH + H+ (R01899, EC 1.1.1.42). Catalysed by isocitrate dehydrogenase: SAMIE_1009480.
Oxalosuccinate <=> 2-Oxoglutarate. Oxalosuccinate <=> 2-Oxoglutarate + CO2 (R00268, EC 1.1.1.42). Catalysed by isocitrate dehydrogenase: SAMIE_1009480.
2-Oxoglutarate <=> L-Glutamate. L-Glutamate + NADP+ + H2O <=> 2-Oxoglutarate + Ammonia + NADPH + H+ (R00248, EC 1.4.1.13). Catalysed by glutamate synthase (NADPH) large chain: SAMIE_1025880; glutamate synthase (NADPH) small chain: SAMIE_1025870.
5-Oxopentanoate <=> Glutarate. 5-Oxopentanoate + NAD+ + H2O <=> Glutarate + NADH + H+ (R02401, EC 1.2.1.20). Catalysed by succinate-semialdehyde dehydrogenase / glutarate-semialdehyde dehydrogenase: SAMIE_1004700.
D-Lysine <=> 6-Amino-2-oxohexanoate (R13034). Catalysed by D-lysine oxidase: SAMIE_1016250.
Glycine <=> L-Serine. 5,10-Methylenetetrahydrofolate + Glycine + H2O <=> Tetrahydrofolate + L-Serine (R00945, EC 2.1.2.1). Catalysed by glycine hydroxymethyltransferase: SAMIE_1012400, SAMIE_1035170.
Hydroxypyruvate <=> D-Glycerate. D-Glycerate + NAD+ <=> Hydroxypyruvate + NADH + H+ (R01388, EC 1.1.1.26). Catalysed by glyoxylate reductase: SAMIE_1003670.
2-Phospho-D-glycerate <=> Phosphoenolpyruvate. 2-Phospho-D-glycerate <=> Phosphoenolpyruvate + H2O (R00658, EC 4.2.1.11). Catalysed by enolase 1/2/3: SAMIE_1014830.
trans-Cinnamate <=> cis-3-(3-Carboxyethenyl)-3,5-cyclohexadiene-1,2-diol. trans-Cinnamate + Oxygen + NADH + H+ <=> cis-3-(3-Carboxyethenyl)-3,5-cyclohexadiene-1,2-diol + NAD+ (R06783, EC 1.14.12.19). Catalysed by 3-phenylpropionate/trans-cinnamate dioxygenase ferredoxin reductase component: SAMIE_1004430; 3-phenylpropionate/trans-cinnamate dioxygenase ferredoxin component: SAMIE_1032690.
trans-3-Hydroxycinnamate <=> trans-2,3-Dihydroxycinnamate. trans-3-Hydroxycinnamate + Oxygen + NADH + H+ <=> trans-2,3-Dihydroxycinnamate + H2O + NAD+ (R06787, EC 1.14.13.127). Catalysed by 3-(3-hydroxy-phenyl)propionate hydroxylase: SAMIE_1034550, opdA (SAMIE_2000250).
2-(1,2-Epoxy-1,2-dihydrophenyl)acetyl-CoA <=> 2-Oxepin-2(3H)-ylideneacetyl-CoA (R09837, EC 5.3.3.18). Catalysed by 2-(1,2-epoxy-1,2-dihydrophenyl)acetyl-CoA isomerase: SAMIE_1016080, SAMIE_1032450.
3-Oxo-5,6-dehydrosuberyl-CoA <=> 5-Carboxy-2-pentenoyl-CoA. 3-Oxo-5,6-dehydrosuberyl-CoA + CoA <=> 5-Carboxy-2-pentenoyl-CoA + Acetyl-CoA (R09839, EC 2.3.1.223). Catalysed by 2-(1,2-epoxy-1,2-dihydrophenyl)acetyl-CoA isomerase: SAMIE_1016080, SAMIE_1032450.
5-Carboxy-2-pentenoyl-CoA <=> (3S)-3-Hydroxyadipyl-CoA. 5-Carboxy-2-pentenoyl-CoA + H2O <=> (3S)-3-Hydroxyadipyl-CoA (R06942, EC 4.2.1.17). Catalysed by enoyl-CoA hydratase: SAMIE_1029570; 3-hydroxyacyl-CoA dehydrogenase / enoyl-CoA hydratase / 3-hydroxybutyryl-CoA epimerase: SAMIE_1006320.
(3S)-3-Hydroxyadipyl-CoA <=> 3-Oxoadipyl-CoA. (3S)-3-Hydroxyadipyl-CoA + NAD+ <=> 3-Oxoadipyl-CoA + NADH + H+ (R06941, EC 1.1.1.157, 1.1.1.35). Catalysed by 3-hydroxybutyryl-CoA dehydrogenase: SAMIE_1028310; 3-hydroxyacyl-CoA dehydrogenase / enoyl-CoA hydratase / 3-hydroxybutyryl-CoA epimerase: SAMIE_1006320.
3-Oxoadipyl-CoA <=> Succinyl-CoA. Succinyl-CoA + Acetyl-CoA <=> CoA + 3-Oxoadipyl-CoA (R00829, EC 2.3.1.16, 2.3.1.174). Catalysed by acetyl-CoA acyltransferase: SAMIE_1015900; 3-oxoadipyl-CoA thiolase: SAMIE_4000240.
Acetate <=> Acetyl-CoA. ATP + Acetate + CoA <=> AMP + Diphosphate + Acetyl-CoA (R00235, EC 6.2.1.1). Catalysed by acetyl-CoA synthetase: SAMIE_1026420.
10-Formyltetrahydrofolate <=> 5,10-Methenyltetrahydrofolate. 5,10-Methenyltetrahydrofolate + H2O <=> 10-Formyltetrahydrofolate + H+ (R01655, EC 3.5.4.9). Catalysed by methylenetetrahydrofolate dehydrogenase (NADP+) / methenyltetrahydrofolate cyclohydrolase: SAMIE_1021730.
5,10-Methenyltetrahydrofolate <=> 5,10-Methylenetetrahydrofolate. 5,10-Methylenetetrahydrofolate + NADP+ <=> 5,10-Methenyltetrahydrofolate + NADPH (R01220, EC 1.5.1.5). Catalysed by methylenetetrahydrofolate dehydrogenase (NADP+) / methenyltetrahydrofolate cyclohydrolase: SAMIE_1021730.
5,10-Methylenetetrahydrofolate <=> 5-Methyltetrahydrofolate. 5-Methyltetrahydrofolate + NAD+ <=> 5,10-Methylenetetrahydrofolate + NADH + H+ (R07168, EC 1.5.1.54). Catalysed by methylenetetrahydrofolate reductase (NADH): SAMIE_1005630, SAMIE_1021240.
(2R)-3-Sulfolactate <=> 3-Sulfopyruvate. (2R)-3-Sulfolactate + NAD+ <=> 3-Sulfopyruvate + NADH + H+ (R07136, EC 1.1.1.37). Catalysed by malate dehydrogenase: SAMIE_1003580.
L-Aspartate <=> 4-Phospho-L-aspartate. ATP + L-Aspartate <=> ADP + 4-Phospho-L-aspartate (R00480, EC 2.7.2.4). Catalysed by aspartate kinase: SAMIE_1022020.
4-Phospho-L-aspartate <=> L-Aspartate 4-semialdehyde. L-Aspartate 4-semialdehyde + Orthophosphate + NADP+ <=> 4-Phospho-L-aspartate + NADPH + H+ (R02291, EC 1.2.1.11). Catalysed by aspartate-semialdehyde dehydrogenase: SAMIE_1012800.
2-Hydroxy-5-carboxymethylmuconate semialdehyde <=> 5-Carboxymethyl-2-hydroxymuconate. 2-Hydroxy-5-carboxymethylmuconate semialdehyde + NAD+ + H2O <=> 5-Carboxymethyl-2-hydroxymuconate + NADH + H+ (R04418, EC 1.1.1.312). Catalysed by 2-hydroxy-4-carboxymuconate semialdehyde hemiacetal dehydrogenase: SAMIE_1030380.
2-Hydroxycyclohexane-1-carbonyl-CoA <=> 2-Oxocyclohexane-1-carbonyl-CoA. 2-Hydroxycyclohexane-1-carbonyl-CoA + NAD+ <=> 2-Oxocyclohexane-1-carbonyl-CoA + NADH + H+ (R05582, EC 1.1.1.-). Catalysed by 2-hydroxycyclohexanecarboxyl-CoA dehydrogenase: SAMIE_1032600.
D-Galacturonate <=> D-Tagaturonate (R01983, EC 5.3.1.12). Catalysed by glucuronate isomerase: SAMIE_1004100.
3-Oxopropanoate <=> Acetyl-CoA. 3-Oxopropanoate + CoA + NAD+ <=> Acetyl-CoA + CO2 + NADH + H+ (R00705, EC 1.2.1.18, 1.2.1.27). Catalysed by malonate-semialdehyde dehydrogenase (acetylating) / methylmalonate-semialdehyde dehydrogenase: SAMIE_1029910.
3-Oxopropanoate <=> Acetyl-CoA. 3-Oxopropanoate + CoA + NADP+ <=> Acetyl-CoA + CO2 + NADPH + H+ (R00706, EC 1.2.1.18). Catalysed by malonate-semialdehyde dehydrogenase (acetylating) / methylmalonate-semialdehyde dehydrogenase: SAMIE_1029910.
D-Fructose 6-phosphate <=> D-Fructose 1,6-bisphosphate. ATP + D-Fructose 6-phosphate <=> ADP + D-Fructose 1,6-bisphosphate (R00756, EC 2.7.1.11). Catalysed by 6-phosphofructokinase 2: SAMIE_1011210.
Oxaloacetate <=> Phosphoenolpyruvate. ATP + Oxaloacetate <=> ADP + Phosphoenolpyruvate + CO2 (R00341, EC 4.1.1.49). Catalysed by phosphoenolpyruvate carboxykinase (ATP): SAMIE_1011360, SAMIE_1022170, SAMIE_2000530.
3-(Methylthio)propanoyl-CoA <=> 3-(Methylthio)acryloyl-CoA. 3-(Methylthio)propanoyl-CoA + Acceptor <=> 3-(Methylthio)acryloyl-CoA + Reduced acceptor (R11130, EC 1.3.99.41). Catalysed by 3-(methylsulfanyl)propanoyl-CoA dehydrogenase: SAMIE_1020760, SAMIE_1029880.
Nitrite <=> Nitrate. Nitrite + Acceptor + H2O <=> Nitrate + Reduced acceptor (R00798, EC 1.7.99.-). Catalysed by assimilatory nitrate reductase catalytic subunit: SAMIE_1022520.
(Z)-But-2-ene-1,2,3-tricarboxylate <=> (2S,3R)-3-Hydroxybutane-1,2,3-tricarboxylate. (2S,3R)-3-Hydroxybutane-1,2,3-tricarboxylate <=> (Z)-But-2-ene-1,2,3-tricarboxylate + H2O (R04425, EC 4.2.1.99). Catalysed by aconitate hydratase A / 2-methylisocitrate dehydratase: SAMIE_1003690.
Nitric oxide <=> Nitrous oxide. 2 Nitric oxide + 2 Ferrocytochrome c + 2 H+ <=> Nitrous oxide + 2 Ferricytochrome c + H2O (R00294, EC 1.7.2.5). Catalysed by nitric oxide reductase subunit B: SAMIE_3001370.
Acetaldehyde <=> Acetate. Acetaldehyde + NAD+ + H2O <=> Acetate + NADH + H+ (R00710, EC 1.2.1.3). Catalysed by aldehyde dehydrogenase (NAD+): SAMIE_1019030, SAMIE_1034750, hqdC (SAMIE_4000320).
Acetate <=> Acetyl-CoA. ATP + Acetate + CoA <=> ADP + Acetyl-CoA + Orthophosphate (R00229, EC 6.2.1.13). Catalysed by acetate---CoA ligase (ADP-forming): SAMIE_1030340.
Acetaldehyde <=> Acetate. Acetaldehyde + NADP+ + H2O <=> Acetate + NADPH + H+ (R00711, EC 1.2.1.-). Catalysed by aldehyde dehydrogenase: SAMIE_3001480.
Glycolate <=> Glyoxylate. Glycolate + NAD+ <=> Glyoxylate + NADH + H+ (R00717, EC 1.1.1.26). Catalysed by glyoxylate reductase: SAMIE_1003670.
Fumarate + Acetoacetate <=> 4-Fumarylacetoacetate. Acetoacetate + Fumarate <=> 4-Fumarylacetoacetate + H2O (R01364, EC 3.7.1.2). Catalysed by fumarylacetoacetase: SAMIE_1030040; fumarylacetoacetate (FAA) hydrolase: SAMIE_1025900, SAMIE_1030250, SAMIE_1034560.
(S)-Malate <=> Glyoxylate. (S)-Malate + CoA <=> Acetyl-CoA + H2O + Glyoxylate (R00472, EC 2.3.3.9). Catalysed by malate synthase: SAMIE_1013740.
Pyruvate <=> Phosphoenolpyruvate. ATP + Pyruvate <=> ADP + Phosphoenolpyruvate (R00200, EC 2.7.1.40). Catalysed by pyruvate kinase: SAMIE_1020920.
Pyruvate <=> Acetyl-CoA. Pyruvate + CoA + NAD+ <=> Acetyl-CoA + CO2 + NADH + H+ (R00209, EC 1.2.1.104). Catalysed by pyruvate dehydrogenase E1 component subunit alpha: SAMIE_1014810; pyruvate dehydrogenase E1 component subunit beta: SAMIE_1014800; dihydrolipoyl dehydrogenase: SAMIE_1003620, SAMIE_1005070, SAMIE_1007900; pyruvate dehydrogenase E2 component (dihydrolipoyllysine-residue acetyltransferase): SAMIE_1007880, SAMIE_1032610.
Pyruvate + Succinate semialdehyde <=> 2,4-Dihydroxyhept-2-enedioate. Succinate semialdehyde + Pyruvate <=> 2,4-Dihydroxyhept-2-enedioate (R01647, EC 4.1.2.52). Catalysed by 4-hydroxy-2-oxoheptanedioate aldolase: SAMIE_1033630.
Succinate semialdehyde <=> Succinate. Succinate semialdehyde + NAD+ + H2O <=> Succinate + NADH + H+ (R00713, EC 1.2.1.16, 1.2.1.24). Catalysed by succinate-semialdehyde dehydrogenase / glutarate-semialdehyde dehydrogenase: SAMIE_1004700; succinate-semialdehyde dehydrogenase: SAMIE_1033620.
Succinate semialdehyde <=> Succinate. Succinate semialdehyde + NADP+ + H2O <=> Succinate + NADPH + H+ (R00714, EC 1.2.1.16, 1.2.1.79). Catalysed by succinate-semialdehyde dehydrogenase / glutarate-semialdehyde dehydrogenase: SAMIE_1004700; succinate-semialdehyde dehydrogenase: SAMIE_1033620.
(S)-3-Hydroxybutanoyl-CoA <=> Acetoacetyl-CoA. (S)-3-Hydroxybutanoyl-CoA + NADP+ <=> Acetoacetyl-CoA + NADPH + H+ (R01976, EC 1.1.1.157). Catalysed by 3-hydroxybutyryl-CoA dehydrogenase: SAMIE_1028310.
L-Glutamate <=> L-Glutamine. 2 L-Glutamate + NADP+ <=> L-Glutamine + 2-Oxoglutarate + NADPH + H+ (R00114, EC 1.4.1.13). Catalysed by glutamate synthase (NADPH) large chain: SAMIE_1025880; glutamate synthase (NADPH) small chain: SAMIE_1025870.
L-Glutamate <=> 2-Oxoglutarate. L-Glutamate + NAD+ + H2O <=> 2-Oxoglutarate + Ammonia + NADH + H+ (R00243, EC 1.4.1.2). Catalysed by glutamate dehydrogenase: SAMIE_1017010.
2-Oxoglutarate <=> Succinyl-CoA. 2-Oxoglutarate + CoA + NAD+ <=> Succinyl-CoA + CO2 + NADH + H+ (R08549, EC 1.2.1.105). Catalysed by 2-oxoglutarate dehydrogenase E1 component: SAMIE_1003600; dihydrolipoyl dehydrogenase: SAMIE_1003620, SAMIE_1005070, SAMIE_1007900; 2-oxoglutarate dehydrogenase E2 component (dihydrolipoamide succinyltransferase): SAMIE_1003610.
L-Glutamate <=> L-Glutamyl-tRNA(Glu). tRNA(Glu) + L-Glutamate + ATP <=> L-Glutamyl-tRNA(Glu) + Diphosphate + AMP (R05578, EC 6.1.1.17). Catalysed by glutamyl-tRNA synthetase: SAMIE_1013350, SAMIE_1028180.
5-Aminolevulinate <=> Porphobilinogen. 2 5-Aminolevulinate <=> Porphobilinogen + 2 H2O (R00036, EC 4.2.1.24). Catalysed by porphobilinogen synthase: SAMIE_1006180.
Porphobilinogen <=> Hydroxymethylbilane. 4 Porphobilinogen + H2O <=> Hydroxymethylbilane + 4 Ammonia (R00084, EC 2.5.1.61). Catalysed by hydroxymethylbilane synthase: SAMIE_1028140.
Hydroxymethylbilane <=> Uroporphyrinogen III. Hydroxymethylbilane <=> Uroporphyrinogen III + H2O (R03165, EC 4.2.1.75). Catalysed by uroporphyrinogen-III synthase: SAMIE_1028150.
Uroporphyrinogen III <=> Precorrin 2. 2 S-Adenosyl-L-methionine + Uroporphyrinogen III <=> 2 S-Adenosyl-L-homocysteine + Precorrin 2 (R03194, EC 2.1.1.107). Catalysed by uroporphyrin-III C-methyltransferase / precorrin-2 dehydrogenase / sirohydrochlorin ferrochelatase: SAMIE_1021550; uroporphyrin-III C-methyltransferase: SAMIE_1010420.
Precorrin 2 <=> Sirohydrochlorin. Precorrin 2 + NAD+ <=> Sirohydrochlorin + NADH + H+ (R03947, EC 1.3.1.76). Catalysed by uroporphyrin-III C-methyltransferase / precorrin-2 dehydrogenase / sirohydrochlorin ferrochelatase: SAMIE_1021550.
Isocitrate <=> Glyoxylate. Isocitrate <=> Succinate + Glyoxylate (R00479, EC 4.1.3.1). Catalysed by isocitrate/methylisocitrate lyase: SAMIE_1021110.
3-Phospho-D-glycerate <=> 3-Phosphonooxypyruvate. 3-Phospho-D-glycerate + NAD+ <=> 3-Phosphonooxypyruvate + NADH + H+ (R01513, EC 1.1.1.95). Catalysed by D-3-phosphoglycerate dehydrogenase / 2-oxoglutarate reductase: SAMIE_1035680.
D-Ribose 5-phosphate <=> 5-Phospho-alpha-D-ribose 1-diphosphate. ATP + D-Ribose 5-phosphate <=> AMP + 5-Phospho-alpha-D-ribose 1-diphosphate (R01049, EC 2.7.6.1). Catalysed by ribose-phosphate pyrophosphokinase: SAMIE_1011160, SAMIE_1028200, SAMIE_3000930.
D-Lysine <=> 6-Amino-2-oxohexanoate. D-Lysine + 2-Oxo acid <=> 6-Amino-2-oxohexanoate + D-Amino acid (R02851, EC 2.6.1.21). Catalysed by D-alanine transaminase: SAMIE_1000700.
L-Serine <=> O-Acetyl-L-serine. L-Serine + Acetyl-CoA <=> O-Acetyl-L-serine + CoA (R00586, EC 2.3.1.30). Catalysed by serine O-acetyltransferase: SAMIE_1005900, SAMIE_1020350.
Hydrogen sulfide + O-Acetyl-L-serine <=> Acetate + L-Cysteine. O-Acetyl-L-serine + Hydrogen sulfide <=> L-Cysteine + Acetate (R00897, EC 2.5.1.47). Catalysed by cysteine synthase: SAMIE_1020080, SAMIE_1020580.
L-Serine <=> 5,10-Methylenetetrahydromethanopterin. L-Serine + 5,6,7,8-Tetrahydromethanopterin <=> 5,10-Methylenetetrahydromethanopterin + Glycine + H2O (R09099, EC 2.1.2.1). Catalysed by glycine hydroxymethyltransferase: SAMIE_1012400, SAMIE_1035170.
2-Phospho-D-glycerate <=> 3-Phospho-D-glycerate (R01518, EC 5.4.2.11). Catalysed by 2,3-bisphosphoglycerate-dependent phosphoglycerate mutase: SAMIE_1005670; 2,3-bisphosphoglycerate-dependent phosphoglycerate mutase: SAMIE_1000590, SAMIE_2000290, SAMIE_5000280, SAMIE_6000160.
alpha-D-Glucose 6-phosphate <=> beta-D-Fructose 6-phosphate (R02740, EC 5.3.1.9). Catalysed by glucose-6-phosphate isomerase: SAMIE_1007850.
Homogentisate <=> 4-Maleylacetoacetate. Homogentisate + Oxygen <=> 4-Maleylacetoacetate (R02519, EC 1.13.11.5). Catalysed by homogentisate 1,2-dioxygenase: SAMIE_1030030.
4-Maleylacetoacetate <=> 4-Fumarylacetoacetate (R03181, EC 5.2.1.2). Catalysed by maleylacetoacetate isomerase: SAMIE_1029810.
